A KEGG organism pathway
Organism: Roseovarius sp. AK1035 (Prokaryotes > Bacteria > Alphaproteobacteria > Roseovarius) (part 4 of 8)
Projected from a reference pathway through KEGG orthologs, so not all of it need apply to this organism.

## Reaction sequence 56 (genes listed for only part of it)
(13) From the product of step 11: D-Xylulose 5-phosphate <=> D-Ribulose 5-phosphate. Reaction R01529 (RAK1035_0660), as in step 4 of reaction sequence 30.
(14) D-Ribulose 5-phosphate <=> D-Ribulose 1,5-bisphosphate. Reaction R01523. No gene is listed for this step.

## Reaction sequence 57 (genes listed for only part of it)
(1) beta-D-Glucose 6-phosphate <=> D-Glucono-1,5-lactone 6-phosphate. Reaction R02736 (RAK1035_1783, RAK1035_3413), as in step 1 of reaction sequence 25. Alternatively: Reaction R10907 (RAK1035_1783, RAK1035_3413), as in step 1 of reaction sequence 25.
(2) D-Glucono-1,5-lactone 6-phosphate <=> 6-Phospho-D-gluconate. Reaction R02035 (RAK1035_3414), as in step 2 of reaction sequence 25.
(3) 6-Phospho-D-gluconate <=> D-Ribulose 5-phosphate. Reaction R01528 (RAK1035_3347), as in step 3 of reaction sequence 25. Alternatively: Reaction R10221 (RAK1035_3347), as in step 3 of reaction sequence 25.
(4) D-Ribulose 5-phosphate <=> D-Xylulose 5-phosphate. Reaction R01529 (RAK1035_0660), as in step 4 of reaction sequence 30.
(5) From the product of step 3: D-Ribulose 5-phosphate <=> D-Ribose 5-phosphate. Reaction R01056. No gene is listed for this step.
(6) D-Ribose 5-phosphate + D-Xylulose 5-phosphate <=> Sedoheptulose 7-phosphate + D-Glyceraldehyde 3-phosphate. Reaction R01641 (RAK1035_3563), as in step 3 of reaction sequence 30.
(7) Sedoheptulose 7-phosphate + D-Glyceraldehyde 3-phosphate <=> D-Erythrose 4-phosphate + D-Fructose 6-phosphate. Reaction R08575 (RAK1035_2694), as in step 2 of reaction sequence 30.
(8) D-Erythrose 4-phosphate + D-Xylulose 5-phosphate <=> D-Fructose 6-phosphate + D-Glyceraldehyde 3-phosphate. Reaction R01067 (RAK1035_3563), as in step 1 of reaction sequence 30.
(9) D-Fructose 6-phosphate <=> alpha-D-Glucose 6-phosphate. alpha-D-Glucose 6-phosphate <=> D-Fructose 6-phosphate (R13199, EC 5.3.1.9). Catalysed by glucose-6-phosphate isomerase: RAK1035_3415.
(10) alpha-D-Glucose 6-phosphate <=> beta-D-Glucose 6-phosphate (R02739, EC 5.3.1.9). Catalysed by glucose-6-phosphate isomerase: RAK1035_3415.

## Reaction sequence 58 (genes listed for only part of it)
(1) L-Glutamate <=> L-Glutamyl-tRNA(Glu). tRNA(Glu) + L-Glutamate + ATP <=> L-Glutamyl-tRNA(Glu) + Diphosphate + AMP (R05578, EC 6.1.1.17). Catalysed by glutamyl-tRNA synthetase: RAK1035_2521, RAK1035_3375.
(2) L-Glutamyl-tRNA(Glu) <=> (S)-4-Amino-5-oxopentanoate. Reaction R04109. No gene is listed for this step.
(3) (S)-4-Amino-5-oxopentanoate <=> 5-Aminolevulinate. 5-Aminolevulinate <=> (S)-4-Amino-5-oxopentanoate (R02272, EC 5.4.3.8). Catalysed by glutamate-1-semialdehyde 2,1-aminomutase: RAK1035_1565.
(4) 5-Aminolevulinate <=> Porphobilinogen. 2 5-Aminolevulinate <=> Porphobilinogen + 2 H2O (R00036, EC 4.2.1.24). Catalysed by porphobilinogen synthase: RAK1035_3542.
(5) Porphobilinogen <=> Hydroxymethylbilane. 4 Porphobilinogen + H2O <=> Hydroxymethylbilane + 4 Ammonia (R00084, EC 2.5.1.61). Catalysed by hydroxymethylbilane synthase: RAK1035_3582.
(6) Hydroxymethylbilane <=> Uroporphyrinogen III. Hydroxymethylbilane <=> Uroporphyrinogen III + H2O (R03165, EC 4.2.1.75). Catalysed by uroporphyrinogen-III synthase: RAK1035_1075.
(7) Uroporphyrinogen III <=> Coproporphyrinogen III. Uroporphyrinogen III <=> Coproporphyrinogen III + 4 CO2 (R03197, EC 4.1.1.37). Catalysed by uroporphyrinogen decarboxylase: RAK1035_3581.
(8) Coproporphyrinogen III <=> Protoporphyrinogen IX. Coproporphyrinogen III + Oxygen <=> Protoporphyrinogen IX + 2 CO2 + 2 H2O (R03220, EC 1.3.3.3). Catalysed by coproporphyrinogen III oxidase: RAK1035_0581. Alternatively: Coproporphyrinogen III + 2 S-Adenosyl-L-methionine <=> Protoporphyrinogen IX + 2 CO2 + 2 L-Methionine + 2 5'-Deoxyadenosine (R06895, EC 1.3.98.3). Catalysed by oxygen-independent coproporphyrinogen III oxidase: RAK1035_1659.
(9) Protoporphyrinogen IX <=> Protoporphyrin. Protoporphyrinogen IX + 3 Acceptor <=> Protoporphyrin + 3 Reduced acceptor (R12605, EC 1.3.99.-). Catalysed by protoporphyrinogen IX oxidase: RAK1035_1121.
(10) Protoporphyrin <=> Heme. Protoporphyrin + Fe2+ <=> Heme + 2 H+ (R00310, EC 4.98.1.1). Catalysed by protoporphyrin/coproporphyrin ferrochelatase: RAK1035_1088.

## Reaction sequence 59 (genes listed for only part of it)
(1) GTP <=> Formamidopyrimidine nucleoside triphosphate. Reaction R00428 (RAK1035_2503), as in step 1 of reaction sequence 12.
(2) Formamidopyrimidine nucleoside triphosphate <=> 2,5-Diaminopyrimidine nucleoside triphosphate. Reaction R05046 (RAK1035_2503), as in step 2 of reaction sequence 12.
(3) 2,5-Diaminopyrimidine nucleoside triphosphate <=> 2,5-Diamino-6-(5'-triphosphoryl-3',4'-trihydroxy-2'-oxopentyl)-amino-4-oxopyrimidine. Reaction R05048 (RAK1035_2503), as in step 3 of reaction sequence 12.
(4) 2,5-Diamino-6-(5'-triphosphoryl-3',4'-trihydroxy-2'-oxopentyl)-amino-4-oxopyrimidine <=> 7,8-Dihydroneopterin 3'-triphosphate. Reaction R04639 (RAK1035_2503), as in step 4 of reaction sequence 12.
(5) 7,8-Dihydroneopterin 3'-triphosphate <=> Dihydroneopterin phosphate. Reaction R04638. No gene is listed for this step.
(6) Dihydroneopterin phosphate <=> 7,8-Dihydroneopterin. Reaction R04621. No gene is listed for this step.
(7) 7,8-Dihydroneopterin <=> 6-(Hydroxymethyl)-7,8-dihydropterin. 7,8-Dihydroneopterin <=> Glycolaldehyde + 6-(Hydroxymethyl)-7,8-dihydropterin (R03504, EC 4.1.2.25). Catalysed by 7,8-dihydroneopterin aldolase/epimerase/oxygenase: RAK1035_2252.
(8) 6-(Hydroxymethyl)-7,8-dihydropterin <=> 6-Hydroxymethyl-7,8-dihydropterin diphosphate. ATP + 6-(Hydroxymethyl)-7,8-dihydropterin <=> AMP + 6-Hydroxymethyl-7,8-dihydropterin diphosphate (R03503, EC 2.7.6.3). Catalysed by 2-amino-4-hydroxy-6-hydroxymethyldihydropteridine diphosphokinase: RAK1035_0288.
(9) From the product of step 7: 6-(Hydroxymethyl)-7,8-dihydropterin <=> Dihydropteroate. 6-(Hydroxymethyl)-7,8-dihydropterin + 4-Aminobenzoate <=> Dihydropteroate + H2O (R03066, EC 2.5.1.15). Catalysed by dihydropteroate synthase: RAK1035_2267.
(10) From the product of step 8: 6-Hydroxymethyl-7,8-dihydropterin diphosphate <=> Dihydropteroate. 6-Hydroxymethyl-7,8-dihydropterin diphosphate + 4-Aminobenzoate <=> Diphosphate + Dihydropteroate (R03067, EC 2.5.1.15). Catalysed by dihydropteroate synthase: RAK1035_2267.
(11) Dihydropteroate <=> Dihydrofolate. ATP + Dihydropteroate + L-Glutamate <=> ADP + Orthophosphate + Dihydrofolate (R02237, EC 6.3.2.12, 6.3.2.17). Catalysed by dihydrofolate synthase / folylpolyglutamate synthase: RAK1035_3868.
(12) Dihydrofolate <=> Tetrahydrofolate. Reaction R00936 or R00939. No gene is listed for this step.

## Reaction sequence 60 (genes listed for only part of it)
(1) 5-Phospho-alpha-D-ribose 1-diphosphate <=> 1-(5-Phospho-D-ribosyl)-ATP. 1-(5-Phospho-D-ribosyl)-ATP + Diphosphate <=> ATP + 5-Phospho-alpha-D-ribose 1-diphosphate (R01071, EC 2.4.2.17). Catalysed by ATP phosphoribosyltransferase: RAK1035_0633; ATP phosphoribosyltransferase regulatory subunit: RAK1035_0634.
(2) 1-(5-Phospho-D-ribosyl)-ATP <=> Phosphoribosyl-AMP. 1-(5-Phospho-D-ribosyl)-ATP + H2O <=> Phosphoribosyl-AMP + Diphosphate (R04035, EC 3.6.1.31). Catalysed by phosphoribosyl-ATP pyrophosphohydrolase: RAK1035_3703.
(3) Phosphoribosyl-AMP <=> 5-(5-Phospho-D-ribosylaminoformimino)-1-(5-phosphoribosyl)-imidazole-4-carboxamide. Phosphoribosyl-AMP + H2O <=> 5-(5-Phospho-D-ribosylaminoformimino)-1-(5-phosphoribosyl)-imidazole-4-carboxamide (R04037, EC 3.5.4.19). Catalysed by phosphoribosyl-AMP cyclohydrolase: RAK1035_2808.
(4) 5-(5-Phospho-D-ribosylaminoformimino)-1-(5-phosphoribosyl)-imidazole-4-carboxamide <=> N-(5'-Phospho-D-1'-ribulosylformimino)-5-amino-1-(5''-phospho-D-ribosyl)-4-imidazolecarboxamide (R04640, EC 5.3.1.16). Catalysed by phosphoribosylformimino-5-aminoimidazole carboxamide ribotide isomerase: RAK1035_2680, RAK1035_3706.
(5) N-(5'-Phospho-D-1'-ribulosylformimino)-5-amino-1-(5''-phospho-D-ribosyl)-4-imidazolecarboxamide <=> D-erythro-1-(Imidazol-4-yl)glycerol 3-phosphate. N-(5'-Phospho-D-1'-ribulosylformimino)-5-amino-1-(5''-phospho-D-ribosyl)-4-imidazolecarboxamide + L-Glutamine <=> D-erythro-1-(Imidazol-4-yl)glycerol 3-phosphate + 1-(5'-Phosphoribosyl)-5-amino-4-imidazolecarboxamide + L-Glutamate (R04558, EC 4.3.2.10). Catalysed by imidazole glycerol-phosphate synthase subunit HisF: RAK1035_3704; imidazole glycerol-phosphate synthase subunit HisH: RAK1035_3709.
(6) D-erythro-1-(Imidazol-4-yl)glycerol 3-phosphate <=> 3-(Imidazol-4-yl)-2-oxopropyl phosphate. D-erythro-1-(Imidazol-4-yl)glycerol 3-phosphate <=> 3-(Imidazol-4-yl)-2-oxopropyl phosphate + H2O (R03457, EC 4.2.1.19). Catalysed by imidazoleglycerol-phosphate dehydratase: RAK1035_3710.
(7) 3-(Imidazol-4-yl)-2-oxopropyl phosphate <=> L-Histidinol phosphate. L-Histidinol phosphate + 2-Oxoglutarate <=> 3-(Imidazol-4-yl)-2-oxopropyl phosphate + L-Glutamate (R03243, EC 2.6.1.9). Catalysed by histidinol-phosphate aminotransferase: RAK1035_0203, RAK1035_2552.
(8) L-Histidinol phosphate <=> L-Histidinol. Reaction R03013. No gene is listed for this step.
(9) L-Histidinol <=> L-Histidinal. L-Histidinol + NAD+ <=> L-Histidinal + NADH + H+ (R03012, EC 1.1.1.23). Catalysed by histidinol dehydrogenase: RAK1035_0419.
(10) L-Histidinal <=> L-Histidine. L-Histidinal + H2O + NAD+ <=> L-Histidine + NADH + H+ (R01163, EC 1.1.1.23). Catalysed by histidinol dehydrogenase: RAK1035_0419.

## Reaction sequence 61 (genes listed for only part of it)
(1) D-Ribulose 1,5-bisphosphate <=> 2-Phosphoglycolate + 3-Phospho-D-glycerate. Reaction R03140. No gene is listed for this step.
(2) 2-Phosphoglycolate <=> Glycolate. 2-Phosphoglycolate + H2O <=> Glycolate + Orthophosphate (R01334, EC 3.1.3.18). Catalysed by phosphoglycolate phosphatase: RAK1035_0659, RAK1035_1752, RAK1035_2712, RAK1035_3656.
(3) Glycolate + Oxygen <=> Glyoxylate + Hydrogen peroxide (R00475, EC 1.1.3.15). Catalysed by glycolate dehydrogenase FAD-linked subunit: RAK1035_1396; glycolate dehydrogenase FAD-binding subunit: RAK1035_1397; glycolate dehydrogenase iron-sulfur subunit: RAK1035_1398.
(4) Hydrogen peroxide => Oxygen. 2 Hydrogen peroxide <=> Oxygen + 2 H2O (R00009, EC 1.11.1.6). Catalysed by catalase: RAK1035_2177.
(5) From the product of step 3: Glyoxylate + L-Glutamate <=> 2-Oxoglutarate + Glycine. Glycine + 2-Oxoglutarate <=> Glyoxylate + L-Glutamate (R00372, EC 2.6.1.44). Catalysed by alanine-glyoxylate transaminase / serine-glyoxylate transaminase / serine-pyruvate transaminase: RAK1035_0940, RAK1035_1251, RAK1035_2341, RAK1035_2561.
  Alternative to step 5: Glyoxylate <=> Glycine. L-Alanine + Glyoxylate <=> Pyruvate + Glycine (R00369, EC 2.6.1.44). Catalysed by alanine-glyoxylate transaminase / serine-glyoxylate transaminase / serine-pyruvate transaminase: RAK1035_0940, RAK1035_1251, RAK1035_2341, RAK1035_2561.
(6) Glycine <=> L-Serine. Reaction R00945 (RAK1035_0118, RAK1035_2660), as in step 1 of reaction sequence 29.
(7) L-Serine + Glyoxylate <=> Hydroxypyruvate + Glycine (R00588, EC 2.6.1.45). Catalysed by alanine-glyoxylate transaminase / serine-glyoxylate transaminase / serine-pyruvate transaminase: RAK1035_0940, RAK1035_1251, RAK1035_2341, RAK1035_2561.
(8) Hydroxypyruvate <=> D-Glycerate. D-Glycerate + NAD+ <=> Hydroxypyruvate + NADH + H+ (R01388, EC 1.1.1.26, 1.1.1.81). Catalysed by glyoxylate reductase: RAK1035_1528; glyoxylate/hydroxypyruvate reductase: RAK1035_0425. Alternatively: D-Glycerate + NADP+ <=> Hydroxypyruvate + NADPH + H+ (R01392, EC 1.1.1.79, 1.1.1.81). Catalysed by glyoxylate/hydroxypyruvate reductase: RAK1035_0425.
(9) D-Glycerate <=> 3-Phospho-D-glycerate. Reaction R01514. No gene is listed for this step.
(10) From the product of step 7: Glycine <=> Ammonia. Reaction R01221 (RAK1035_2541, RAK1035_0666, RAK1035_3780, RAK1035_2452, RAK1035_2525, RAK1035_2878, RAK1035_2887, RAK1035_2526), as in step 4 of reaction sequence 32.

## Reaction sequence 62 (genes listed for only part of it)
(1) Uroporphyrinogen III <=> Precorrin 2. Reaction R03194 (RAK1035_3232, RAK1035_3507), as in step 1 of reaction sequence 55.
(2) Precorrin 2 <=> Precorrin 3A. S-Adenosyl-L-methionine + Precorrin 2 <=> S-Adenosyl-L-homocysteine + Precorrin 3A + H+ (R03948, EC 2.1.1.130). Catalysed by precorrin-2/cobalt-factor-2 C20-methyltransferase: RAK1035_1949.
(3) Precorrin 3A <=> Precorrin 3B. Reaction R05217. No gene is listed for this step.
(4) Precorrin 3B <=> Precorrin 4. S-Adenosyl-L-methionine + Precorrin 3B <=> S-Adenosyl-L-homocysteine + Precorrin 4 (R05180, EC 2.1.1.131). Catalysed by cobalt-precorrin 5A hydrolase / cobalt-factor III methyltransferase / precorrin-3B C17-methyltransferase: RAK1035_1950.
(5) Precorrin 4 <=> Precorrin 5. S-Adenosyl-L-methionine + Precorrin 4 <=> S-Adenosyl-L-homocysteine + Precorrin 5 (R05181, EC 2.1.1.133). Catalysed by precorrin-4/cobalt-precorrin-4 C11-methyltransferase: RAK1035_1951.
(6) Precorrin 5 <=> Precorrin 6X. Reaction R05219. No gene is listed for this step.
(7) Precorrin 6X <=> Precorrin 6Y. Precorrin 6Y + NADP+ <=> Precorrin 6X + NADPH + H+ (R05150, EC 1.3.1.54). Catalysed by precorrin-6A/cobalt-precorrin-6A reductase: RAK1035_3685.
(8) Precorrin 6Y <=> Precorrin 8X. 2 S-Adenosyl-L-methionine + Precorrin 6Y <=> 2 S-Adenosyl-L-homocysteine + Precorrin 8X + CO2 (R05149, EC 2.1.1.132). Catalysed by precorrin-6B C5,15-methyltransferase / cobalt-precorrin-6B C5,C15-methyltransferase: RAK1035_1948.
(9) Precorrin 8X <=> Hydrogenobyrinate (R05177, EC 5.4.99.61). Catalysed by precorrin-8X/cobalt-precorrin-8 methylmutase: RAK1035_1947.
(10) Hydrogenobyrinate <=> Hydrogenobyrinate a,c diamide. Hydrogenobyrinate + 2 L-Glutamine + 2 ATP + 2 H2O <=> Hydrogenobyrinate a,c diamide + 2 Orthophosphate + 2 L-Glutamate + 2 ADP (R05224, EC 6.3.5.9). Catalysed by cobyrinic acid a,c-diamide synthase: RAK1035_3508.
(11) Hydrogenobyrinate a,c diamide <=> Cob(II)yrinate a,c diamide. Hydrogenobyrinate a,c diamide + Cobalt ion + ATP + H2O <=> Cob(II)yrinate a,c diamide + Orthophosphate + ADP + H+ (R05227, EC 6.6.1.2). Catalysed by cobaltochelatase CobN: RAK1035_0890; cobaltochelatase CobS: RAK1035_2356; cobaltochelatase CobT: RAK1035_2355.

## Reaction sequence 63 (genes listed for only part of it)
(1) GTP <=> 2,5-Diamino-6-(5-phospho-D-ribosylamino)pyrimidin-4(3H)-one. GTP + 4 H2O <=> Formate + 2,5-Diamino-6-(5-phospho-D-ribosylamino)pyrimidin-4(3H)-one + 2 Orthophosphate (R00425, EC 3.5.4.25). Catalysed by GTP cyclohydrolase II: RAK1035_3479; 3,4-dihydroxy 2-butanone 4-phosphate synthase / GTP cyclohydrolase II: RAK1035_0115.
(2) 2,5-Diamino-6-(5-phospho-D-ribosylamino)pyrimidin-4(3H)-one <=> 5-Amino-6-(5'-phosphoribosylamino)uracil. 2,5-Diamino-6-(5-phospho-D-ribosylamino)pyrimidin-4(3H)-one + H2O <=> 5-Amino-6-(5'-phosphoribosylamino)uracil + Ammonia (R03459, EC 3.5.4.26). Catalysed by diaminohydroxyphosphoribosylaminopyrimidine deaminase / 5-amino-6-(5-phosphoribosylamino)uracil reductase: RAK1035_0042, RAK1035_3173.
(3) 5-Amino-6-(5'-phosphoribosylamino)uracil <=> 5-Amino-6-(5'-phospho-D-ribitylamino)uracil. 5-Amino-6-(5'-phospho-D-ribitylamino)uracil + NADP+ <=> 5-Amino-6-(5'-phosphoribosylamino)uracil + NADPH + H+ (R03458, EC 1.1.1.193). Catalysed by diaminohydroxyphosphoribosylaminopyrimidine deaminase / 5-amino-6-(5-phosphoribosylamino)uracil reductase: RAK1035_0042, RAK1035_3173.
(4) 5-Amino-6-(5'-phospho-D-ribitylamino)uracil <=> 5-Amino-6-(1-D-ribitylamino)uracil. Reaction R07280. No gene is listed for this step.
(5) New starting compound: D-Ribulose 5-phosphate <=> L-3,4-Dihydroxybutan-2-one 4-phosphate. D-Ribulose 5-phosphate <=> L-3,4-Dihydroxybutan-2-one 4-phosphate + Formate (R07281, EC 4.1.99.12). Catalysed by 3,4-dihydroxy 2-butanone 4-phosphate synthase / GTP cyclohydrolase II: RAK1035_0115.
(6) 5-Amino-6-(1-D-ribitylamino)uracil + L-3,4-Dihydroxybutan-2-one 4-phosphate <=> 6,7-Dimethyl-8-(D-ribityl)lumazine. 5-Amino-6-(1-D-ribitylamino)uracil + L-3,4-Dihydroxybutan-2-one 4-phosphate <=> 6,7-Dimethyl-8-(D-ribityl)lumazine + 2 H2O + Orthophosphate (R04457, EC 2.5.1.78). Catalysed by 6,7-dimethyl-8-ribityllumazine synthase: RAK1035_0114.
(7) 6,7-Dimethyl-8-(D-ribityl)lumazine <=> Riboflavin. 2 6,7-Dimethyl-8-(D-ribityl)lumazine <=> Riboflavin + 5-Amino-6-(1-D-ribitylamino)uracil (R00066, EC 2.5.1.9). Catalysed by riboflavin synthase: RAK1035_0153, RAK1035_2018.
(8) Riboflavin <=> FMN. ATP + Riboflavin <=> ADP + FMN (R00549, EC 2.7.1.26). Catalysed by riboflavin kinase / FMN adenylyltransferase: RAK1035_0442.
(9) FMN <=> FAD. ATP + FMN <=> Diphosphate + FAD (R00161, EC 2.7.7.2). Catalysed by riboflavin kinase / FMN adenylyltransferase: RAK1035_0442.

## Reaction sequence 64 (genes listed for only part of it)
(1) Glycine <=> L-Serine. Reaction R00945 (RAK1035_0118, RAK1035_2660), as in step 1 of reaction sequence 29.
(2) L-Serine <=> Hydroxypyruvate. Reaction R00588 (RAK1035_0940, RAK1035_1251, RAK1035_2341, RAK1035_2561), as in step 7 of reaction sequence 61.
(3) Hydroxypyruvate <=> D-Glycerate. Reaction R01388 (RAK1035_1528, RAK1035_0425), as in step 8 of reaction sequence 61.
(4) D-Glycerate <=> 2-Phospho-D-glycerate. D-Glycerate + ATP <=> 2-Phospho-D-glycerate + ADP (R08572, EC 2.7.1.165). Catalysed by glycerate 2-kinase: RAK1035_0699.
(5) 2-Phospho-D-glycerate <=> Phosphoenolpyruvate. Reaction R00658 (RAK1035_3647), as in step 2 of reaction sequence 8.
(6) Phosphoenolpyruvate <=> Oxaloacetate. Reaction R00345. No gene is listed for this step.
(7) Oxaloacetate <=> (S)-Malate. Reaction R00342 (RAK1035_0673), as in step 10 of reaction sequence 3.
(8) (S)-Malate <=> L-Malyl-CoA. ATP + (S)-Malate + CoA <=> ADP + Orthophosphate + L-Malyl-CoA (R01256, EC 6.2.1.9). Catalysed by malate-CoA ligase subunit alpha: RAK1035_2338; malate-CoA ligase subunit beta: RAK1035_2339, RAK1035_3888.
(9) L-Malyl-CoA <=> Glyoxylate. Reaction R00473 (RAK1035_1037, RAK1035_2340), as in step 10 of reaction sequence 2.
(10) Glyoxylate <=> Glycine. Reaction R00588 (RAK1035_0940, RAK1035_1251, RAK1035_2341, RAK1035_2561), as in step 7 of reaction sequence 61.

## Reaction sequence 65
(1) ADP <=> dADP. dADP + Thioredoxin disulfide + H2O <=> Thioredoxin + ADP (R02017, EC 1.17.4.1). Catalysed by ribonucleoside-diphosphate reductase alpha chain: RAK1035_0630, RAK1035_2692.
(2) dADP <=> dATP. ATP + dADP <=> ADP + dATP (R01137, EC 2.7.4.6). Catalysed by nucleoside-diphosphate kinase: RAK1035_2336.
(3) New starting compound: GDP <=> dGDP. dGDP + Thioredoxin disulfide + H2O <=> GDP + Thioredoxin (R02019, EC 1.17.4.1). Catalysed by ribonucleoside-diphosphate reductase alpha chain: RAK1035_0630, RAK1035_2692.
(4) dGDP <=> dGTP. ATP + dGDP <=> ADP + dGTP (R01857, EC 2.7.4.6). Catalysed by nucleoside-diphosphate kinase: RAK1035_2336.
(5) New starting compound: CDP <=> dCDP. dCDP + Thioredoxin disulfide + H2O <=> Thioredoxin + CDP (R02024, EC 1.17.4.1). Catalysed by ribonucleoside-diphosphate reductase alpha chain: RAK1035_0630, RAK1035_2692.
(6) dCDP <=> dCTP. ATP + dCDP <=> ADP + dCTP (R02326, EC 2.7.4.6). Catalysed by nucleoside-diphosphate kinase: RAK1035_2336.
(7) New starting compound: UDP <=> dUDP. dUDP + Thioredoxin disulfide + H2O <=> Thioredoxin + UDP (R02018, EC 1.17.4.1). Catalysed by ribonucleoside-diphosphate reductase alpha chain: RAK1035_0630, RAK1035_2692.
(8) dUDP <=> dUTP. ATP + dUDP <=> ADP + dUTP (R02331, EC 2.7.4.6). Catalysed by nucleoside-diphosphate kinase: RAK1035_2336.

## Reaction sequence 66 (genes listed for only part of it)
(1) Malonyl-[acyl-carrier protein] <=> Malonyl-[acp] methyl ester. Reaction R09543. No gene is listed for this step.
(2) Malonyl-[acp] methyl ester <=> 3-Ketoglutaryl-[acp] methyl ester. Malonyl-[acp] methyl ester + Malonyl-[acyl-carrier protein] <=> 3-Ketoglutaryl-[acp] methyl ester + CO2 + Acyl-carrier protein (R10115, EC 2.3.1.179, 2.3.1.41). Catalysed by 3-oxoacyl-[acyl-carrier-protein] synthase I: RAK1035_3807; 3-oxoacyl-[acyl-carrier-protein] synthase II: RAK1035_2262, RAK1035_3143.
(3) 3-Ketoglutaryl-[acp] methyl ester <=> 3-Hydroxyglutaryl-[acp] methyl ester. 3-Ketoglutaryl-[acp] methyl ester + NADPH + H+ <=> 3-Hydroxyglutaryl-[acp] methyl ester + NADP+ (R10116, EC 1.1.1.100). Catalysed by 3-oxoacyl-[acyl-carrier protein] reductase: RAK1035_1523, RAK1035_2790, RAK1035_3471.
(4) 3-Hydroxyglutaryl-[acp] methyl ester <=> Enoylglutaryl-[acp] methyl ester. 3-Hydroxyglutaryl-[acp] methyl ester <=> Enoylglutaryl-[acp] methyl ester + H2O (R10117, EC 4.2.1.59). Catalysed by 3-hydroxyacyl-[acyl-carrier-protein] dehydratase: RAK1035_3058.
(5) Enoylglutaryl-[acp] methyl ester <=> Glutaryl-[acp] methyl ester. Enoylglutaryl-[acp] methyl ester + NADPH + H+ <=> Glutaryl-[acp] methyl ester + NADP+ (R10118, EC 1.3.1.10). Catalysed by enoyl-[acyl-carrier protein] reductase I: RAK1035_2688, RAK1035_3806, RAK1035_4104.
(6) Glutaryl-[acp] methyl ester <=> 3-Ketopimeloyl-[acp] methyl ester. Glutaryl-[acp] methyl ester + Malonyl-[acyl-carrier protein] <=> 3-Ketopimeloyl-[acp] methyl ester + CO2 + Acyl-carrier protein (R10119, EC 2.3.1.179, 2.3.1.41). Catalysed by 3-oxoacyl-[acyl-carrier-protein] synthase I: RAK1035_3807; 3-oxoacyl-[acyl-carrier-protein] synthase II: RAK1035_2262, RAK1035_3143.
(7) 3-Ketopimeloyl-[acp] methyl ester <=> 3-Hydroxypimeloyl-[acp] methyl ester. 3-Ketopimeloyl-[acp] methyl ester + NADPH + H+ <=> 3-Hydroxypimeloyl-[acp] methyl ester + NADP+ (R10120, EC 1.1.1.100). Catalysed by 3-oxoacyl-[acyl-carrier protein] reductase: RAK1035_1523, RAK1035_2790, RAK1035_3471.
(8) 3-Hydroxypimeloyl-[acp] methyl ester <=> Enoylpimeloyl-[acp] methyl ester. 3-Hydroxypimeloyl-[acp] methyl ester <=> Enoylpimeloyl-[acp] methyl ester + H2O (R10121, EC 4.2.1.59). Catalysed by 3-hydroxyacyl-[acyl-carrier-protein] dehydratase: RAK1035_3058.
(9) Enoylpimeloyl-[acp] methyl ester <=> Pimeloyl-[acyl-carrier protein] methyl ester. Enoylpimeloyl-[acp] methyl ester + NADPH + H+ <=> Pimeloyl-[acyl-carrier protein] methyl ester + NADP+ (R10122, EC 1.3.1.10). Catalysed by enoyl-[acyl-carrier protein] reductase I: RAK1035_2688, RAK1035_3806, RAK1035_4104.
(10) Pimeloyl-[acyl-carrier protein] methyl ester <=> Pimeloyl-[acyl-carrier protein]. Reaction R09725. No gene is listed for this step.

## Reaction sequence 67
(1) L-Glutamine <=> Carbamoyl phosphate. 2 ATP + L-Glutamine + HCO3- + H2O <=> 2 ADP + Orthophosphate + L-Glutamate + Carbamoyl phosphate (R00575, EC 6.3.5.5). Catalysed by carbamoyl-phosphate synthase large subunit: RAK1035_0356; carbamoyl-phosphate synthase small subunit: RAK1035_2277.
(2) Carbamoyl phosphate <=> N-Carbamoyl-L-aspartate. Carbamoyl phosphate + L-Aspartate <=> Orthophosphate + N-Carbamoyl-L-aspartate (R01397, EC 2.1.3.2). Catalysed by aspartate carbamoyltransferase catalytic subunit: RAK1035_0436.
(3) N-Carbamoyl-L-aspartate <=> (S)-Dihydroorotate. (S)-Dihydroorotate + H2O <=> N-Carbamoyl-L-aspartate (R01993, EC 3.5.2.3). Catalysed by dihydroorotase: RAK1035_0432, RAK1035_3399.
(4) (S)-Dihydroorotate <=> Orotate. (S)-Dihydroorotate + Quinone <=> Orotate + Hydroquinone (R01868, EC 1.3.5.2). Catalysed by dihydroorotate dehydrogenase: RAK1035_0714.
(5) Orotate + 5-Phospho-alpha-D-ribose 1-diphosphate <=> Orotidine 5'-phosphate. Orotidine 5'-phosphate + Diphosphate <=> Orotate + 5-Phospho-alpha-D-ribose 1-diphosphate (R01870, EC 2.4.2.10). Catalysed by orotate phosphoribosyltransferase: RAK1035_2794.
(6) Orotidine 5'-phosphate <=> UMP. Orotidine 5'-phosphate <=> UMP + CO2 (R00965, EC 4.1.1.23). Catalysed by orotidine-5'-phosphate decarboxylase: RAK1035_0954.

## Reaction sequence 68 (genes listed for only part of it)
(1) L-Leucine <=> 4-Methyl-2-oxopentanoate. L-Leucine + 2-Oxoglutarate <=> 4-Methyl-2-oxopentanoate + L-Glutamate (R01090, EC 2.6.1.42). Catalysed by branched-chain amino acid aminotransferase: RAK1035_0214, RAK1035_1032.
(2) 4-Methyl-2-oxopentanoate + Enzyme N6-(lipoyl)lysine => [Dihydrolipoyllysine-residue (2-methylpropanoyl)transferase] S-(3-methylbutanoyl)dihydrolipoyllysine. Reaction R07601 then R07602. No gene is listed for this step.
(3) [Dihydrolipoyllysine-residue (2-methylpropanoyl)transferase] S-(3-methylbutanoyl)dihydrolipoyllysine <=> 3-Methylbutanoyl-CoA + Enzyme N6-(dihydrolipoyl)lysine. Reaction R04097. No gene is listed for this step.
(4) Enzyme N6-(dihydrolipoyl)lysine <=> Enzyme N6-(lipoyl)lysine. Reaction R07618 (RAK1035_0666, RAK1035_3780), as in step 6 of reaction sequence 3.
(5) From the product of step 3: 3-Methylbutanoyl-CoA <=> 3-Methylcrotonyl-CoA. 3-Methylbutanoyl-CoA + FAD <=> 3-Methylcrotonyl-CoA + FADH2 (R04095, EC 1.3.8.4, 1.3.8.7). Catalysed by acyl-CoA dehydrogenase: RAK1035_0488, RAK1035_0984, RAK1035_1991; isovaleryl-CoA dehydrogenase: RAK1035_3101.
(6) 3-Methylcrotonyl-CoA <=> 3-Methylglutaconyl-CoA. ATP + 3-Methylcrotonyl-CoA + HCO3- <=> ADP + Orthophosphate + 3-Methylglutaconyl-CoA (R04138, EC 6.4.1.4). Catalysed by 3-methylcrotonyl-CoA carboxylase alpha subunit: RAK1035_3093; 3-methylcrotonyl-CoA carboxylase beta subunit: RAK1035_3095.
(7) 3-Methylglutaconyl-CoA <=> (S)-3-Hydroxy-3-methylglutaryl-CoA. (S)-3-Hydroxy-3-methylglutaryl-CoA <=> 3-Methylglutaconyl-CoA + H2O (R02085, EC 4.2.1.18). Catalysed by methylglutaconyl-CoA hydratase: RAK1035_3090.
(8) (S)-3-Hydroxy-3-methylglutaryl-CoA <=> Acetoacetate. (S)-3-Hydroxy-3-methylglutaryl-CoA <=> Acetyl-CoA + Acetoacetate (R01360, EC 4.1.3.4). Catalysed by hydroxymethylglutaryl-CoA lyase: RAK1035_3091.

## Reaction sequence 69
(1) UDP <=> dUDP. Reaction R02018 (RAK1035_0630, RAK1035_2692), as in step 7 of reaction sequence 65.
(2) dUDP <=> dUTP. Reaction R02331 (RAK1035_2336), as in step 8 of reaction sequence 65.
(3) dUTP <=> dUMP. dUTP + H2O <=> dUMP + Diphosphate (R02100, EC 3.6.1.23). Catalysed by dUTP diphosphatase: RAK1035_0188.
(4) dUMP <=> dTMP. 5,10-Methylenetetrahydrofolate + dUMP + NADPH + H+ <=> Tetrahydrofolate + dTMP + NADP+ (R06613, EC 2.1.1.148). Catalysed by thymidylate synthase (FAD): RAK1035_3401.
(5) dTMP <=> dTDP. ATP + dTMP <=> ADP + dTDP (R02094, EC 2.7.4.9). Catalysed by dTMP kinase: RAK1035_2307.
(6) dTDP <=> dTTP. ATP + dTDP <=> ADP + dTTP (R02093, EC 2.7.4.6). Catalysed by nucleoside-diphosphate kinase: RAK1035_2336.

## Reaction sequence 70 (genes listed for only part of it)
(1) Chorismate <=> 4-Hydroxybenzoate. Reaction R01302. No gene is listed for this step.
(2) 4-Hydroxybenzoate + all-trans-Polyprenyl diphosphate <=> 4-Hydroxy-3-polyprenylbenzoate. all-trans-Polyprenyl diphosphate + 4-Hydroxybenzoate <=> 4-Hydroxy-3-polyprenylbenzoate + Diphosphate (R05000, EC 2.5.1.39). Catalysed by 4-hydroxybenzoate polyprenyltransferase: RAK1035_3732.
(3) 4-Hydroxy-3-polyprenylbenzoate <=> 2-Polyprenylphenol. Reaction R04985. No gene is listed for this step.
(4) 2-Polyprenylphenol <=> 2-Polyprenyl-6-hydroxyphenol. Reaction R08768. No gene is listed for this step.
(5) 2-Polyprenyl-6-hydroxyphenol <=> 2-Polyprenyl-6-methoxyphenol. 2-Polyprenyl-6-hydroxyphenol + S-Adenosyl-L-methionine <=> 2-Polyprenyl-6-methoxyphenol + S-Adenosyl-L-homocysteine (R08769, EC 2.1.1.222). Catalysed by 2-polyprenyl-6-hydroxyphenyl methylase / 3-demethylubiquinone-9 3-methyltransferase: RAK1035_1082.
(6) 2-Polyprenyl-6-methoxyphenol <=> 2-Methoxy-6-all-trans-polyprenyl-1,4-benzoquinol. 2-Polyprenyl-6-methoxyphenol + Oxygen <=> 2-Methoxy-6-all-trans-polyprenyl-1,4-benzoquinol + H2O (R12658, EC 1.14.13.-). Catalysed by 2-octaprenyl-6-methoxyphenol hydroxylase: RAK1035_1875, RAK1035_2273.
(7) 2-Methoxy-6-all-trans-polyprenyl-1,4-benzoquinol <=> 5-Methoxy-2-methyl-3-(all-trans-polyprenyl)benzene-1,4-diol. S-Adenosyl-L-methionine + 2-Methoxy-6-all-trans-polyprenyl-1,4-benzoquinol <=> S-Adenosyl-L-homocysteine + 5-Methoxy-2-methyl-3-(all-trans-polyprenyl)benzene-1,4-diol (R09737, EC 2.1.1.201). Catalysed by demethylmenaquinone methyltransferase / 2-methoxy-6-polyprenyl-1,4-benzoquinol methylase: RAK1035_1498.
(8) 5-Methoxy-2-methyl-3-(all-trans-polyprenyl)benzene-1,4-diol <=> 3-Demethylubiquinol. Reaction R12067. No gene is listed for this step.
(9) 3-Demethylubiquinol <=> Ubiquinol. S-Adenosyl-L-methionine + 3-Demethylubiquinol <=> S-Adenosyl-L-homocysteine + Ubiquinol (R12657, EC 2.1.1.64). Catalysed by 2-polyprenyl-6-hydroxyphenyl methylase / 3-demethylubiquinone-9 3-methyltransferase: RAK1035_1082.

## Reaction sequence 71 (genes listed for only part of it)
(1) D-Erythrose 4-phosphate <=> 4-Phospho-D-erythronate. Reaction R01825. No gene is listed for this step.
(2) 4-Phospho-D-erythronate <=> 2-Oxo-3-hydroxy-4-phosphobutanoate. Reaction R04210. No gene is listed for this step.
(3) 2-Oxo-3-hydroxy-4-phosphobutanoate <=> O-Phospho-4-hydroxy-L-threonine. O-Phospho-4-hydroxy-L-threonine + 2-Oxoglutarate <=> 2-Oxo-3-hydroxy-4-phosphobutanoate + L-Glutamate (R05085, EC 2.6.1.52). Catalysed by phosphoserine aminotransferase: RAK1035_1336.
(4) O-Phospho-4-hydroxy-L-threonine <=> 2-Amino-3-oxo-4-phosphonooxybutyrate. O-Phospho-4-hydroxy-L-threonine + NAD+ <=> 2-Amino-3-oxo-4-phosphonooxybutyrate + NADH + H+ (R05681, EC 1.1.1.262). Catalysed by 4-hydroxythreonine-4-phosphate dehydrogenase: RAK1035_2328.
(5) 2-Amino-3-oxo-4-phosphonooxybutyrate <=> 3-Amino-2-oxopropyl phosphate. 2-Amino-3-oxo-4-phosphonooxybutyrate <=> 3-Amino-2-oxopropyl phosphate + CO2 (R07406, EC 1.1.1.262). Catalysed by 4-hydroxythreonine-4-phosphate dehydrogenase: RAK1035_2328.
(6) 3-Amino-2-oxopropyl phosphate <=> Pyridoxine phosphate. 3-Amino-2-oxopropyl phosphate + 1-Deoxy-D-xylulose 5-phosphate <=> Pyridoxine phosphate + Orthophosphate + 2 H2O (R05838, EC 2.6.99.2). Catalysed by pyridoxine 5-phosphate synthase: RAK1035_0284.
(7) Pyridoxine phosphate <=> Pyridoxal phosphate. Pyridoxine phosphate + Oxygen <=> Hydrogen peroxide + Pyridoxal phosphate (R00278, EC 1.4.3.5). Catalysed by pyridoxamine 5'-phosphate oxidase: RAK1035_2689.

## Reaction sequence 72 (genes listed for only part of it)
(1) Betaine <=> N,N-Dimethylglycine. Reaction R13016. No gene is listed for this step.
(2) N,N-Dimethylglycine <=> Sarcosine. N,N-Dimethylglycine + Tetrahydrofolate + Electron-transferring flavoprotein <=> Sarcosine + 5,10-Methylenetetrahydrofolate + Reduced electron-transferring flavoprotein (R01565, EC 1.5.8.4). Catalysed by dimethylglycine dehydrogenase: RAK1035_0653, RAK1035_1554, RAK1035_1955, RAK1035_3049, RAK1035_3051.
(3) Sarcosine <=> Glycine. Sarcosine + H2O + Oxygen <=> Glycine + Formaldehyde + Hydrogen peroxide (R00610, EC 1.5.3.1). Catalysed by sarcosine oxidase, subunit alpha: RAK1035_0017; sarcosine oxidase, subunit beta: RAK1035_0019; sarcosine oxidase, subunit delta: RAK1035_0018; sarcosine oxidase, subunit gamma: RAK1035_0016. Alternatively: Sarcosine + Tetrahydrofolate + Oxygen <=> Glycine + 5,10-Methylenetetrahydrofolate + Hydrogen peroxide (R12967, EC 1.5.3.24). Catalysed by sarcosine oxidase, subunit alpha: RAK1035_0017; sarcosine oxidase, subunit beta: RAK1035_0019; sarcosine oxidase, subunit delta: RAK1035_0018; sarcosine oxidase, subunit gamma: RAK1035_0016.

Name of this pathway: Metabolic pathways - Roseovarius sp. AK1035
KEGG pathway rok01100
